Other Amino Acid Metabolism in an organism or community that the file does not name
Subsystem of SRR9275404.asm1 (Gibbons-Lab/2021_microbiome_course_data), a genome-scale metabolic model of an organism or community that the file does not name. It holds 3 reactions and 2 genes.
The model file names no subsystems; reactions are grouped by the subsystem or pathway that their identifiers have in BiGG, VMH, KEGG or MetaCyc, so a group may be only a fragment of its pathway.

1. Amidase, EC 3.5.1.4
   Acetamide + H2O → Acetate + Ammonium  (cytosol)
   Genes: k141_78_72

2. Choline dehydrogenase, EC 1.1.1.1
   Choline + Nicotinamide adenine dinucleotide → Betaine aldehyde + H+ + Nicotinamide adenine dinucleotide - reduced  (cytosol)
   Genes: k141_49_52

3. NH4OH dissociation
   H+ + Ammonium hydroxide ⇌ H2O + Ammonium  (cytosol)